Biosynthesis of secondary metabolites - Rhizobium etli bv. phaseoli IE4803 (part 3 of 3)
KEGG pathway rep01110
Organism: Rhizobium etli bv. phaseoli IE4803 (Prokaryotes > Bacteria > Alphaproteobacteria > Rhizobium)
Genes are placed on KEGG's reference pathway by orthology. The organism may not use every step.

Further reactions
- L-Ornithine <=> Putrescine. L-Ornithine <=> Putrescine + CO2 (R00670, EC 4.1.1.17). Catalysed by ornithine decarboxylase: IE4803_CH04012.
- sn-Glycerol 3-phosphate <=> Glycerone phosphate. sn-Glycerol 3-phosphate + NAD+ <=> Glycerone phosphate + NADH + H+ (R00842, EC 1.1.1.94). Catalysed by glycerol-3-phosphate dehydrogenase (NAD(P)+): gpsA (IE4803_CH04287).
- sn-Glycerol 3-phosphate <=> Glycerone phosphate. sn-Glycerol 3-phosphate + NADP+ <=> Glycerone phosphate + NADPH + H+ (R00844, EC 1.1.1.94). Catalysed by glycerol-3-phosphate dehydrogenase (NAD(P)+): gpsA.
- sn-Glycerol 3-phosphate <=> Glycerone phosphate. sn-Glycerol 3-phosphate + FAD <=> Glycerone phosphate + FADH2 (R00848, EC 1.1.5.3). Catalysed by glycerol-3-phosphate dehydrogenase: glpD (IE4803_PD00328), IE4803_PD00408.
- sn-Glycerol 3-phosphate <=> 1-Acyl-sn-glycerol 3-phosphate. Acyl phosphate + sn-Glycerol 3-phosphate <=> 1-Acyl-sn-glycerol 3-phosphate + Orthophosphate (R12241, EC 2.3.1.275). Catalysed by acyl phosphate:glycerol-3-phosphate acyltransferase: plsY-1 (IE4803_CH01643), plsY-2 (IE4803_PD00218).
- D-Ribulose 5-phosphate <=> D-Xylulose 5-phosphate (R01529, EC 5.1.3.1). Catalysed by ribulose-phosphate 3-epimerase: rpe (IE4803_CH02323).
- 2-Polyprenyl-6-methoxyphenol <=> 2-Polyprenyl-6-methoxy-1,4-benzoquinone. 2-Polyprenyl-6-methoxyphenol + Oxygen <=> 2-Polyprenyl-6-methoxy-1,4-benzoquinone + H2O (R08773, EC 1.14.13.-). Catalysed by 2-octaprenyl-6-methoxyphenol hydroxylase: IE4803_CH02035, IE4803_CH04360.
- 2-Polyprenyl-6-methoxy-1,4-benzoquinone <=> 2-Polyprenyl-3-methyl-6-methoxy-1,4-benzoquinone. 2-Polyprenyl-6-methoxy-1,4-benzoquinone + S-Adenosyl-L-methionine <=> 2-Polyprenyl-3-methyl-6-methoxy-1,4-benzoquinone + S-Adenosyl-L-homocysteine (R08774). Catalysed by demethylmenaquinone methyltransferase / 2-methoxy-6-polyprenyl-1,4-benzoquinol methylase: ubiE.
- 2-Polyprenyl-3-methyl-6-methoxy-1,4-benzoquinone <=> 2-Polyprenyl-3-methyl-5-hydroxy-6-methoxy-1,4-benzoquinone. 2-Polyprenyl-3-methyl-6-methoxy-1,4-benzoquinone + Reduced acceptor + Oxygen <=> 2-Polyprenyl-3-methyl-5-hydroxy-6-methoxy-1,4-benzoquinone + Acceptor + H2O (R08775, EC 1.14.13.-). Catalysed by 3-demethoxyubiquinol 3-hydroxylase: IE4803_CH02400.
- D-Fructose 1,6-bisphosphate <=> Glycerone phosphate + D-Glyceraldehyde 3-phosphate (R01068, EC 4.1.2.13). Catalysed by fructose-bisphosphate aldolase, class I: IE4803_CH03857; fructose-bisphosphate aldolase, class II: cbbA (IE4803_CH03690).
- D-Glyceraldehyde 3-phosphate <=> Glycerone phosphate (R01015, EC 5.3.1.1). Catalysed by triosephosphate isomerase (TIM): tpiA (IE4803_CH02203).
- D-Glyceraldehyde 3-phosphate <=> 3-Phospho-D-glyceroyl phosphate. D-Glyceraldehyde 3-phosphate + Orthophosphate + NAD+ <=> 3-Phospho-D-glyceroyl phosphate + NADH + H+ (R01061, EC 1.2.1.12). Catalysed by glyceraldehyde 3-phosphate dehydrogenase (phosphorylating): gap (IE4803_CH03852).
- D-Glyceraldehyde 3-phosphate + D-Fructose 6-phosphate <=> D-Erythrose 4-phosphate + D-Xylulose 5-phosphate. D-Fructose 6-phosphate + D-Glyceraldehyde 3-phosphate <=> D-Erythrose 4-phosphate + D-Xylulose 5-phosphate (R01067, EC 2.2.1.1). Catalysed by transketolase: IE4803_CH02444, IE4803_CH02445, cbbT (IE4803_CH03851), IE4803_PA00317, IE4803_PA00318.
- D-Glyceraldehyde 3-phosphate + Sedoheptulose 7-phosphate <=> D-Xylulose 5-phosphate + D-Ribose 5-phosphate. Sedoheptulose 7-phosphate + D-Glyceraldehyde 3-phosphate <=> D-Ribose 5-phosphate + D-Xylulose 5-phosphate (R01641, EC 2.2.1.1). Catalysed by transketolase: IE4803_CH02444, IE4803_CH02445, cbbT, IE4803_PA00317, IE4803_PA00318.
- D-Ribose 5-phosphate <=> 5-Phospho-alpha-D-ribose 1-diphosphate. ATP + D-Ribose 5-phosphate <=> AMP + 5-Phospho-alpha-D-ribose 1-diphosphate (R01049, EC 2.7.6.1). Catalysed by ribose-phosphate pyrophosphokinase: prs (IE4803_CH03244).
- D-Ribose 5-phosphate <=> D-Ribulose 5-phosphate (R01056, EC 5.3.1.6). Catalysed by ribose 5-phosphate isomerase A: rpiA (IE4803_CH02422).
- D-Glyceraldehyde 3-phosphate + Sedoheptulose 7-phosphate <=> D-Erythrose 4-phosphate + D-Fructose 6-phosphate. Sedoheptulose 7-phosphate + D-Glyceraldehyde 3-phosphate <=> D-Erythrose 4-phosphate + D-Fructose 6-phosphate (R08575, EC 2.2.1.2). Catalysed by transaldolase: tal (IE4803_CH04054).
- D-Fructose 6-phosphate <=> D-Fructose 1,6-bisphosphate. Diphosphate + D-Fructose 6-phosphate <=> Orthophosphate + D-Fructose 1,6-bisphosphate (R00764, EC 2.7.1.90). Catalysed by diphosphate-dependent phosphofructokinase: IE4803_CH03088.
- 2-Oxoadipate <=> Glutaryl-CoA. 2-Oxoadipate + CoA + NAD+ <=> Glutaryl-CoA + CO2 + NADH + H+ (R01933, EC 1.2.1.-). Catalysed by dihydrolipoyl dehydrogenase: lpdA-1, lpdA-2, IE4803_CH04265, lpdV; 2-oxoglutarate dehydrogenase E2 component (dihydrolipoamide succinyltransferase): sucB.
- Glutaryl-CoA <=> Crotonoyl-CoA. Glutaryl-CoA + Electron-transferring flavoprotein <=> Crotonoyl-CoA + Reduced electron-transferring flavoprotein + CO2 (R02488, EC 1.3.8.6). Catalysed by glutaryl-CoA dehydrogenase: gcdH-1 (IE4803_CH02251), gcdH-2 (IE4803_PA00217).
- Deacetylcephalosporin C <=> Cephalosporin C. Cephalosporin C + H2O <=> Deacetylcephalosporin C + Acetate (R03062, EC 3.1.1.41). Catalysed by cephalosporin-C deacetylase: IE4803_CH02646.
- Indole <=> L-Tryptophan. L-Serine + Indole <=> L-Tryptophan + H2O (R00674, EC 4.2.1.20). Catalysed by tryptophan synthase alpha chain: trpA; tryptophan synthase beta chain: trpB.
- L-Arginine <=> Urea + L-Ornithine. L-Arginine + H2O <=> L-Ornithine + Urea (R00551, EC 3.5.3.1). Catalysed by arginase: arcB (IE4803_CH04232).
- Urea <=> Urea-1-carboxylate. ATP + Urea + HCO3- <=> ADP + Orthophosphate + Urea-1-carboxylate (R00774, EC 6.3.4.6). Catalysed by urea/guanidine carboxylase: IE4803_CH03761.
- Urea-1-carboxylate <=> CO2. Urea-1-carboxylate + H2O <=> 2 CO2 + 2 Ammonia (R00005, EC 3.5.1.54). Catalysed by allophanate hydrolase: IE4803_CH03762.
- Agmatine <=> Putrescine. Agmatine + H2O <=> Putrescine + Urea (R01157, EC 3.5.3.11). Catalysed by agmatinase: speB-1 (IE4803_CH01564).
- Propanoyl-CoA <=> (S)-Methylmalonyl-CoA. ATP + Propanoyl-CoA + HCO3- <=> ADP + Orthophosphate + (S)-Methylmalonyl-CoA (R01859, EC 6.4.1.3). Catalysed by propionyl-CoA carboxylase alpha subunit: pccA (IE4803_CH02280); propionyl-CoA carboxylase beta subunit: pccB (IE4803_CH02286); acetyl-CoA/propionyl-CoA/long-chain acyl-CoA carboxylase, biotin carboxylase, biotin carboxyl carrier protein: IE4803_CH03653.
- Prephenate <=> 3-(4-Hydroxyphenyl)pyruvate. Prephenate + NAD+ <=> 3-(4-Hydroxyphenyl)pyruvate + CO2 + NADH + H+ (R01728, EC 1.3.1.12). Catalysed by cyclohexadieny/prephenate dehydrogenase: tyrC.
- Isocitrate <=> Oxalosuccinate. Isocitrate + NADP+ <=> Oxalosuccinate + NADPH + H+ (R01899, EC 1.1.1.42). Catalysed by isocitrate dehydrogenase: icd (IE4803_CH02360).
- Oxalosuccinate <=> 2-Oxoglutarate. Oxalosuccinate <=> 2-Oxoglutarate + CO2 (R00268, EC 1.1.1.42). Catalysed by isocitrate dehydrogenase: icd.
- (S)-Malate <=> Fumarate. (S)-Malate <=> Fumarate + H2O (R01082, EC 4.2.1.2). Catalysed by fumarate hydratase, class I: fumA (IE4803_CH02429); fumarate hydratase, class II: fumC (IE4803_CH02426).
- D-Glucose 1-phosphate <=> alpha-D-Glucose 6-phosphate (R00959, EC 5.4.2.2). Catalysed by phosphoglucomutase: pgm (IE4803_CH03976).
- alpha-D-Glucose 6-phosphate <=> beta-D-Glucose 6-phosphate (R02739, EC 5.3.1.9). Catalysed by glucose-6-phosphate isomerase: pgi (IE4803_CH00515).
- beta-D-Glucose 6-phosphate <=> D-Glucono-1,5-lactone 6-phosphate. beta-D-Glucose 6-phosphate + NADP+ <=> D-Glucono-1,5-lactone 6-phosphate + NADPH + H+ (R02736, EC 1.1.1.363, 1.1.1.49). Catalysed by glucose-6-phosphate 1-dehydrogenase: zwf-1 (IE4803_CH00732), zwf-2 (IE4803_CH01214).
- D-Glucono-1,5-lactone 6-phosphate <=> 6-Phospho-D-gluconate. D-Glucono-1,5-lactone 6-phosphate + H2O <=> 6-Phospho-D-gluconate (R02035, EC 3.1.1.31). Catalysed by 6-phosphogluconolactonase: pgl (IE4803_CH00731).
- 6-Phospho-D-gluconate <=> D-Ribulose 5-phosphate. 6-Phospho-D-gluconate + NADP+ <=> D-Ribulose 5-phosphate + CO2 + NADPH + H+ (R01528, EC 1.1.1.44). Catalysed by 6-phosphogluconate dehydrogenase: gnd (IE4803_CH02518), IE4803_CH03843.
- 6-Phospho-D-gluconate <=> D-Ribulose 5-phosphate. 6-Phospho-D-gluconate + NAD+ <=> D-Ribulose 5-phosphate + CO2 + NADH + H+ (R10221, EC 1.1.1.343). Catalysed by 6-phosphogluconate dehydrogenase: gnd, IE4803_CH03843.
- beta-D-Glucose 6-phosphate <=> D-Glucono-1,5-lactone 6-phosphate. beta-D-Glucose 6-phosphate + NAD+ <=> D-Glucono-1,5-lactone 6-phosphate + NADH + H+ (R10907, EC 1.1.1.363). Catalysed by glucose-6-phosphate 1-dehydrogenase: zwf-1, zwf-2.
- alpha-D-Glucose 6-phosphate <=> beta-D-Fructose 6-phosphate (R02740, EC 5.3.1.9). Catalysed by glucose-6-phosphate isomerase: pgi.
- alpha-D-Glucose 6-phosphate <=> D-Fructose 6-phosphate (R13199, EC 5.3.1.9). Catalysed by glucose-6-phosphate isomerase: pgi.
- D-Glucose 1-phosphate <=> D-Glucose 6-phosphate (R08639, EC 5.4.2.2). Catalysed by phosphoglucomutase: pgm.
- D-Glucose 6-phosphate <=> D-Glucose. ATP + D-Glucose <=> ADP + D-Glucose 6-phosphate (R00299, EC 2.7.1.2). Catalysed by glucokinase: glk (IE4803_CH00192); glucokinase: IE4803_CH02244.
- D-Glucono-1,5-lactone <=> D-Gluconic acid. D-Glucono-1,5-lactone + H2O <=> D-Gluconic acid (R01519, EC 3.1.1.17). Catalysed by gluconolactonase: IE4803_CH04091, IE4803_PD00541, IE4803_PD00577.
- D-Gluconic acid <=> 6-Phospho-D-gluconate. ATP + D-Gluconic acid <=> ADP + 6-Phospho-D-gluconate (R01737, EC 2.7.1.12). Catalysed by gluconokinase: idnK-1 (IE4803_CH00769), idnK-2 (IE4803_PD00582).
- D-Glucose <=> D-Glucono-1,5-lactone. D-Glucose + Ubiquinone <=> D-Glucono-1,5-lactone + Ubiquinol (R06620, EC 1.1.5.2). Catalysed by quinoprotein glucose dehydrogenase: gcd (IE4803_CH01249).
- D-Glucose 6-phosphate <=> D-Fructose 6-phosphate (R00771, EC 5.3.1.9). Catalysed by glucose-6-phosphate isomerase: pgi.
- D-Glucose 6-phosphate <=> 1D-myo-Inositol 3-phosphate (R07324, EC 5.5.1.4). Catalysed by myo-inositol-1-phosphate synthase: IE4803_CH02870.
- 1D-myo-Inositol 3-phosphate <=> myo-Inositol. 1D-myo-Inositol 3-phosphate + H2O <=> myo-Inositol + Orthophosphate (R01187, EC 3.1.3.25). Catalysed by myo-inositol-1(or 4)-monophosphatase: IE4803_CH00852, suhB (IE4803_CH03874), IE4803_PD00215, IE4803_PD00480.
- myo-Inositol <=> 2,4,6/3,5-Pentahydroxycyclohexanone. myo-Inositol + NAD+ <=> 2,4,6/3,5-Pentahydroxycyclohexanone + NADH + H+ (R01183, EC 1.1.1.18). Catalysed by myo-inositol 2-dehydrogenase / D-chiro-inositol 1-dehydrogenase: idhA-1 (IE4803_CH03396), idhA-2 (IE4803_PC00529).
- Starch <=> D-Glucose 1-phosphate. Starch + Orthophosphate <=> Amylose + D-Glucose 1-phosphate (R02111, EC 2.4.1.1). Catalysed by glycogen phosphorylase: glgP (IE4803_CH03972); 4-alpha-glucanotransferase: IE4803_PC00263.
- Starch <=> Maltose + Dextrin. Starch <=> Dextrin + Maltose (R02112, EC 3.2.1.1). Catalysed by maltose alpha-D-glucosyltransferase / alpha-amylase: treS-1 (IE4803_CH02313), treS-2 (IE4803_CH03517), IE4803_PC00283.
- Maltodextrin <=> Maltose. Maltodextrin + H2O <=> Maltose (R11262, EC 3.2.1.1). Catalysed by maltose alpha-D-glucosyltransferase / alpha-amylase: treS-1, treS-2, IE4803_PC00283.
- L-Homoserine <=> O-Succinyl-L-homoserine. Succinyl-CoA + L-Homoserine <=> CoA + O-Succinyl-L-homoserine (R01777, EC 2.3.1.46). Catalysed by homoserine O-succinyltransferase/O-acetyltransferase: metA (IE4803_CH04419).
- Succinate <=> Succinyl-CoA. ATP + Succinate + CoA <=> ADP + Orthophosphate + Succinyl-CoA (R00405, EC 6.2.1.5). Catalysed by succinyl-CoA synthetase alpha subunit: sucD (IE4803_CH04273); succinyl-CoA synthetase beta subunit: sucC (IE4803_CH04274).
- Succinate <=> Fumarate. Quinone + Succinate <=> Hydroquinone + Fumarate (R02164, EC 1.3.5.1). Catalysed by succinate dehydrogenase flavoprotein subunit: sdhA (IE4803_CH04280); succinate dehydrogenase iron-sulfur subunit: sdhB (IE4803_CH04279); succinate dehydrogenase cytochrome b subunit: sdhC (IE4803_CH04282); succinate dehydrogenase membrane anchor subunit: sdhD (IE4803_CH04281).
- L-Threonine <=> Glycine. L-Threonine <=> Glycine + Acetaldehyde (R00751, EC 4.1.2.48). Catalysed by threonine aldolase: ltaE-1 (IE4803_CH03942), ltaE-2 (IE4803_PC00580).
- L-Threonine <=> 2-Oxobutanoate. L-Threonine <=> 2-Oxobutanoate + Ammonia (R00996, EC 4.3.1.19). Catalysed by threonine dehydratase: ilvA, IE4803_CH03909, eutB, tdcB; L-serine/L-threonine ammonia-lyase: IE4803_CH04480.
- Penicillin <=> Penicilloic acid. Penicillin + H2O <=> Penicilloic acid (R06363, EC 3.5.2.6). Catalysed by beta-lactamase class A: blaP (IE4803_CH01248).
- Fe-coproporphyrin III <=> Coproporphyrin III. Fe-coproporphyrin III + 2 H+ <=> Coproporphyrin III + Fe2+ (R11329, EC 4.99.1.9). Catalysed by protoporphyrin/coproporphyrin ferrochelatase: hemH.
- Aminofructose 6-phosphate <=> Iminoerythrose 4-phosphate. Aminofructose 6-phosphate + D-Ribose 5-phosphate <=> Iminoerythrose 4-phosphate + Sedoheptulose 7-phosphate (R06590, EC 2.2.1.1). Catalysed by transketolase: IE4803_CH02444, IE4803_CH02445, cbbT, IE4803_PA00317, IE4803_PA00318.
- AMP <=> ADP. ATP + AMP <=> 2 ADP (R00127, EC 2.7.4.3). Catalysed by adenylate kinase: adk (IE4803_CH01709).
- IMP <=> 1-(5'-Phosphoribosyl)-5-formamido-4-imidazolecarboxamide. IMP + H2O <=> 1-(5'-Phosphoribosyl)-5-formamido-4-imidazolecarboxamide (R01127, EC 3.5.4.10). Catalysed by phosphoribosylaminoimidazolecarboxamide formyltransferase / IMP cyclohydrolase: purH (IE4803_CH04493).
- IMP <=> Xanthosine 5'-phosphate. IMP + NAD+ + H2O <=> Xanthosine 5'-phosphate + NADH + H+ (R01130, EC 1.1.1.205). Catalysed by IMP dehydrogenase: guaB (IE4803_CH00802).
- Xanthosine 5'-phosphate <=> Xanthine. Xanthosine 5'-phosphate + Diphosphate <=> Xanthine + 5-Phospho-alpha-D-ribose 1-diphosphate (R02142, EC 2.4.2.22, 2.4.2.8). Catalysed by hypoxanthine phosphoribosyltransferase: hpt (IE4803_CH04174); xanthine phosphoribosyltransferase: gpt (IE4803_CH01784).
- Xanthosine 5'-phosphate <=> Xanthosine. Xanthosine 5'-phosphate + H2O <=> Xanthosine + Orthophosphate (R02719, EC 3.1.3.5). Catalysed by 5'/3'-nucleotidase: surE (IE4803_CH01859); 5'-nucleotidase / UDP-sugar diphosphatase: IE4803_CH03931.
- Xanthosine <=> Xanthine. Xanthosine + Orthophosphate <=> Xanthine + alpha-D-Ribose 1-phosphate (R02297, EC 2.4.2.1). Catalysed by purine-nucleoside phosphorylase: deoD (IE4803_CH00216).
- Sulfate <=> Adenylyl sulfate. ATP + Sulfate <=> Diphosphate + Adenylyl sulfate (R00529, EC 2.7.7.4). Catalysed by sulfate adenylyltransferase subunit 1: cysN (IE4803_CH01153); sulfate adenylyltransferase subunit 2: cysD (IE4803_CH01154).
- N-Acetylornithine <=> L-Ornithine. N-Acetylornithine + H2O <=> Acetate + L-Ornithine (R00669, EC 3.5.1.16). Catalysed by acetylornithine deacetylase: argE-1 (IE4803_CH03636), argE-2 (IE4803_PC00350).
- Ethanol <=> Acetaldehyde. Ethanol + NADP+ <=> Acetaldehyde + NADPH + H+ (R00746, EC 1.1.1.2). Catalysed by alcohol dehydrogenase (NADP+): adhC (IE4803_CH02891).
- Ethanol <=> Acetaldehyde. Ethanol + NAD+ <=> Acetaldehyde + NADH + H+ (R00754, EC 1.1.1.1). Catalysed by alcohol dehydrogenase: IE4803_CH01220, adhA (IE4803_CH02011); S-(hydroxymethyl)glutathione dehydrogenase / alcohol dehydrogenase: adhI-1 (IE4803_CH02281), adhI-2 (IE4803_PC00394); alcohol dehydrogenase, propanol-preferring: IE4803_CH01220, IE4803_PB00059.
- 5-Phosphoribosylamine <=> 5-Phospho-alpha-D-ribose 1-diphosphate. 5-Phosphoribosylamine + Diphosphate + L-Glutamate <=> L-Glutamine + 5-Phospho-alpha-D-ribose 1-diphosphate + H2O (R01072, EC 2.4.2.14). Catalysed by amidophosphoribosyltransferase: purF (IE4803_CH01439).
- L-Leucine <=> 4-Methyl-2-oxopentanoate. L-Leucine + 2-Oxoglutarate <=> 4-Methyl-2-oxopentanoate + L-Glutamate (R01090, EC 2.6.1.42). Catalysed by branched-chain amino acid aminotransferase: IE4803_CH01221, ilvE.
- Butanoyl-CoA <=> Crotonoyl-CoA. Butanoyl-CoA + FAD <=> FADH2 + Crotonoyl-CoA (R01175, EC 1.3.8.1, 1.3.8.7). Catalysed by butyryl-CoA dehydrogenase: IE4803_PD00069; acyl-CoA dehydrogenase: IE4803_CH04429, IE4803_PD00562.
- alpha-D-Glucose <=> beta-D-Glucose (R01602, EC 5.1.3.3). Catalysed by aldose 1-epimerase: IE4803_CH04079, galM (IE4803_CH04420).
- beta-D-Glucose <=> beta-D-Glucose 6-phosphate. ATP + beta-D-Glucose <=> ADP + beta-D-Glucose 6-phosphate (R01600, EC 2.7.1.2). Catalysed by glucokinase: glk; glucokinase: IE4803_CH02244.
- Apo-[acyl-carrier protein] <=> Acyl-carrier protein. CoA + Apo-[acyl-carrier protein] <=> Adenosine 3',5'-bisphosphate + Acyl-carrier protein (R01625, EC 2.7.8.7). Catalysed by holo-[acyl-carrier protein] synthase: acpS (IE4803_CH01400).
- alpha-D-Glucose <=> alpha-D-Glucose 6-phosphate. ATP + alpha-D-Glucose <=> ADP + alpha-D-Glucose 6-phosphate (R01786, EC 2.7.1.2). Catalysed by glucokinase: glk; glucokinase: IE4803_CH02244.
- (S)-3-Hydroxybutanoyl-CoA <=> Acetoacetyl-CoA. (S)-3-Hydroxybutanoyl-CoA + NAD+ <=> Acetoacetyl-CoA + NADH + H+ (R01975, EC 1.1.1.35). Catalysed by 3-hydroxyacyl-CoA dehydrogenase / enoyl-CoA hydratase / 3-hydroxybutyryl-CoA epimerase: fadJ (IE4803_CH00600).
- N-Acetylornithine <=> N-Acetyl-L-glutamate 5-semialdehyde. N-Acetylornithine + 2-Oxoglutarate <=> N-Acetyl-L-glutamate 5-semialdehyde + L-Glutamate (R02283, EC 2.6.1.11). Catalysed by acetylornithine/N-succinyldiaminopimelate aminotransferase: argD (IE4803_CH00555).
- Prunasin <=> Mandelonitrile. Prunasin + H2O <=> Mandelonitrile + D-Glucose (R02558, EC 3.2.1.21). Catalysed by beta-glucosidase: bglS-1, bglS-2; beta-glucosidase: IE4803_CH04026.
- (R,R)-Butane-2,3-diol <=> (R)-Acetoin. (R,R)-Butane-2,3-diol + NAD+ <=> (R)-Acetoin + NADH + H+ (R02946, EC 1.1.1.4). Catalysed by meso-butanediol dehydrogenase / (S,S)-butanediol dehydrogenase / diacetyl reductase: IE4803_CH02450.
- Prunasin <=> Amygdalin. Prunasin + D-Glucose <=> Amygdalin + H2O (R02985, EC 3.2.1.21). Catalysed by beta-glucosidase: bglS-1, bglS-2; beta-glucosidase: IE4803_CH04026.
- (S)-3-Hydroxybutanoyl-CoA <=> Crotonoyl-CoA. (S)-3-Hydroxybutanoyl-CoA <=> Crotonoyl-CoA + H2O (R03026, EC 4.2.1.150, 4.2.1.17). Catalysed by enoyl-CoA hydratase: fadB (IE4803_CH00384); short-chain-enoyl-CoA hydratase: IE4803_CH01736; 3-hydroxyacyl-CoA dehydrogenase / enoyl-CoA hydratase / 3-hydroxybutyryl-CoA epimerase: fadJ.
- (S)-2-Methylbutanoyl-CoA <=> 2-Methylbut-2-enoyl-CoA. (S)-2-Methylbutanoyl-CoA + Acceptor <=> 2-Methylbut-2-enoyl-CoA + Reduced acceptor (R03172, EC 1.3.8.1, 1.3.8.7). Catalysed by butyryl-CoA dehydrogenase: IE4803_PD00069; acyl-CoA dehydrogenase: IE4803_CH04429, IE4803_PD00562.
- Links (S)-2-Methylbutanoyl-CoA and CoA. (S)-2-Methylbutanoyl-CoA + Enzyme N6-(dihydrolipoyl)lysine <=> CoA + [Dihydrolipoyllysine-residue (2-methylpropanoyl)transferase] S-(2-methylbutanoyl)dihydrolipoyllysine (R03174, EC 2.3.1.168). Catalysed by 2-oxoisovalerate dehydrogenase E2 component (dihydrolipoyl transacylase): bkdB (IE4803_PD00072).
- (S,S)-Butane-2,3-diol <=> (S)-Acetoin. (S,S)-Butane-2,3-diol + NAD+ <=> (S)-Acetoin + NADH + H+ (R03707, EC 1.1.1.76). Catalysed by meso-butanediol dehydrogenase / (S,S)-butanediol dehydrogenase / diacetyl reductase: IE4803_CH02450.
- 5-Phosphoribosylamine <=> 5'-Phosphoribosylglycinamide. ATP + 5-Phosphoribosylamine + Glycine <=> ADP + Orthophosphate + 5'-Phosphoribosylglycinamide (R04144, EC 6.3.4.13). Catalysed by phosphoribosylamine---glycine ligase: purD (IE4803_CH00899).
- 5'-Phosphoribosylglycinamide <=> 5'-Phosphoribosyl-N-formylglycinamide. 10-Formyltetrahydrofolate + 5'-Phosphoribosylglycinamide <=> Tetrahydrofolate + 5'-Phosphoribosyl-N-formylglycinamide (R04325, EC 2.1.2.2). Catalysed by phosphoribosylglycinamide formyltransferase 1: purN (IE4803_CH01489).
- 5'-Phosphoribosyl-N-formylglycinamide <=> 2-(Formamido)-N1-(5'-phosphoribosyl)acetamidine. ATP + 5'-Phosphoribosyl-N-formylglycinamide + L-Glutamine + H2O <=> ADP + Orthophosphate + 2-(Formamido)-N1-(5'-phosphoribosyl)acetamidine + L-Glutamate (R04463, EC 6.3.5.3). Catalysed by phosphoribosylformylglycinamidine synthase subunit PurS: purS (IE4803_CH02332); phosphoribosylformylglycinamidine synthase subunit PurQ / glutaminase: purQ; phosphoribosylformylglycinamidine synthase subunit PurL: purL (IE4803_CH02339).
- 2-(Formamido)-N1-(5'-phosphoribosyl)acetamidine <=> Aminoimidazole ribotide. ATP + 2-(Formamido)-N1-(5'-phosphoribosyl)acetamidine <=> ADP + Orthophosphate + Aminoimidazole ribotide (R04208, EC 6.3.3.1). Catalysed by phosphoribosylformylglycinamidine cyclo-ligase: purM (IE4803_CH01490).
- Aminoimidazole ribotide <=> 5-Carboxyamino-1-(5-phospho-D-ribosyl)imidazole. ATP + Aminoimidazole ribotide + HCO3- <=> ADP + Orthophosphate + 5-Carboxyamino-1-(5-phospho-D-ribosyl)imidazole (R07404, EC 6.3.4.18). Catalysed by 5-(carboxyamino)imidazole ribonucleotide synthase: purK (IE4803_CH03904).
- 5-Carboxyamino-1-(5-phospho-D-ribosyl)imidazole <=> 1-(5-Phospho-D-ribosyl)-5-amino-4-imidazolecarboxylate (R07405, EC 5.4.99.18). Catalysed by 5-(carboxyamino)imidazole ribonucleotide mutase: purE (IE4803_CH03903).
- 1-(5-Phospho-D-ribosyl)-5-amino-4-imidazolecarboxylate <=> 1-(5'-Phosphoribosyl)-5-amino-4-(N-succinocarboxamide)-imidazole. ATP + 1-(5-Phospho-D-ribosyl)-5-amino-4-imidazolecarboxylate + L-Aspartate <=> ADP + Orthophosphate + 1-(5'-Phosphoribosyl)-5-amino-4-(N-succinocarboxamide)-imidazole (R04591, EC 6.3.2.6). Catalysed by phosphoribosylaminoimidazole-succinocarboxamide synthase: purC-1 (IE4803_CH02331), purC-2 (IE4803_CH03718).
- 1-(5'-Phosphoribosyl)-5-amino-4-(N-succinocarboxamide)-imidazole <=> 1-(5'-Phosphoribosyl)-5-amino-4-imidazolecarboxamide. 1-(5'-Phosphoribosyl)-5-amino-4-(N-succinocarboxamide)-imidazole <=> Fumarate + 1-(5'-Phosphoribosyl)-5-amino-4-imidazolecarboxamide (R04559, EC 4.3.2.2). Catalysed by adenylosuccinate lyase: purB (IE4803_CH02326).
- 1-(5'-Phosphoribosyl)-5-amino-4-imidazolecarboxamide <=> 1-(5'-Phosphoribosyl)-5-formamido-4-imidazolecarboxamide. 10-Formyltetrahydrofolate + 1-(5'-Phosphoribosyl)-5-amino-4-imidazolecarboxamide <=> Tetrahydrofolate + 1-(5'-Phosphoribosyl)-5-formamido-4-imidazolecarboxamide (R04560, EC 2.1.2.3). Catalysed by phosphoribosylaminoimidazolecarboxamide formyltransferase / IMP cyclohydrolase: purH.
- (2S,3S)-3-Hydroxy-2-methylbutanoyl-CoA <=> 2-Methylacetoacetyl-CoA. (2S,3S)-3-Hydroxy-2-methylbutanoyl-CoA + NAD+ <=> 2-Methylacetoacetyl-CoA + NADH + H+ (R04203, EC 1.1.1.35). Catalysed by 3-hydroxyacyl-CoA dehydrogenase / enoyl-CoA hydratase / 3-hydroxybutyryl-CoA epimerase: fadJ.
- (2S,3S)-3-Hydroxy-2-methylbutanoyl-CoA <=> 2-Methylbut-2-enoyl-CoA. (2S,3S)-3-Hydroxy-2-methylbutanoyl-CoA <=> 2-Methylbut-2-enoyl-CoA + H2O (R04204, EC 4.2.1.17). Catalysed by enoyl-CoA hydratase: fadB; 3-hydroxyacyl-CoA dehydrogenase / enoyl-CoA hydratase / 3-hydroxybutyryl-CoA epimerase: fadJ.
- 2-Octaprenyl-6-methoxy-1,4-benzoquinone <=> 2-Octaprenyl-3-methyl-6-methoxy-1,4-benzoquinone. 2-Octaprenyl-6-methoxy-1,4-benzoquinone + S-Adenosyl-L-methionine <=> 2-Octaprenyl-3-methyl-6-methoxy-1,4-benzoquinone + S-Adenosyl-L-homocysteine (R04990). Catalysed by demethylmenaquinone methyltransferase / 2-methoxy-6-polyprenyl-1,4-benzoquinol methylase: ubiE.
- 2-Octaprenyl-3-methyl-5-hydroxy-6-methoxy-1,4-benzoquinone <=> Ubiquinone-8. 2-Octaprenyl-3-methyl-5-hydroxy-6-methoxy-1,4-benzoquinone + S-Adenosyl-L-methionine <=> Ubiquinone-8 + S-Adenosyl-L-homocysteine (R05614, EC 2.1.1.64). Catalysed by 2-polyprenyl-6-hydroxyphenyl methylase / 3-demethylubiquinone-9 3-methyltransferase: ubiG.
- dTDP-6-deoxy-beta-L-talose <=> dTDP-L-rhamnose (R10279, EC 5.1.3.25). Catalysed by dTDP-L-rhamnose 4-epimerase: IE4803_PD00365.
- meso-2,3-Butanediol <=> (R)-Acetoin. meso-2,3-Butanediol + NAD+ <=> (R)-Acetoin + NADH + H+ (R10505, EC 1.1.1.-). Catalysed by meso-butanediol dehydrogenase / (S,S)-butanediol dehydrogenase / diacetyl reductase: IE4803_CH02450.
- Very-long-chain acyl-CoA <=> Very-long-chain alpha-carboxyacyl-CoA. ATP + Very-long-chain acyl-CoA + HCO3- <=> ADP + Orthophosphate + Very-long-chain alpha-carboxyacyl-CoA (R13256, EC 6.4.1.-). Catalysed by acetyl-CoA/propionyl-CoA/long-chain acyl-CoA carboxylase, biotin carboxylase, biotin carboxyl carrier protein: IE4803_CH03653.
- UDP-glucose <=> D-Glucose 1-phosphate. UTP + D-Glucose 1-phosphate <=> Diphosphate + UDP-glucose (R00289, EC 2.7.7.9). Catalysed by UTP--glucose-1-phosphate uridylyltransferase: exoN (IE4803_CH03937).
- D-Fructose <=> D-Fructose 6-phosphate. ATP + D-Fructose <=> ADP + D-Fructose 6-phosphate (R00760, EC 2.7.1.4). Catalysed by fructokinase: frk (IE4803_CH00513).
- Sucrose <=> D-Fructose. Sucrose + H2O <=> D-Fructose + D-Glucose (R00801, EC 3.2.1.20, 3.2.1.26). Catalysed by alpha-glucosidase: aglA (IE4803_CH00727), IE4803_CH03319; beta-fructofuranosidase: IE4803_PC00039, IE4803_PD00528.
- UDP-glucose <=> alpha,alpha'-Trehalose 6-phosphate. UDP-glucose + alpha-D-Glucose 6-phosphate <=> UDP + alpha,alpha'-Trehalose 6-phosphate (R02737, EC 2.4.1.15). Catalysed by trehalose 6-phosphate synthase: otsA (IE4803_CH00514).
- alpha,alpha'-Trehalose 6-phosphate <=> alpha,alpha-Trehalose. alpha,alpha'-Trehalose 6-phosphate + H2O <=> alpha,alpha-Trehalose + Orthophosphate (R02778, EC 3.1.3.12). Catalysed by trehalose 6-phosphate phosphatase: otsB (IE4803_PD00674).
- Links UDP-glucose and UDP-6-sulfoquinovose. UDP-glucose + Sulfite <=> UDP-6-sulfoquinovose + H2O (R05775, EC 3.13.1.1). Catalysed by UDP-sulfoquinovose synthase: IE4803_CH03819.
- (S)-3-Methyl-2-oxopentanoic acid + Enzyme N6-(lipoyl)lysine <=> [Dihydrolipoyllysine-residue (2-methylpropanoyl)transferase] S-(2-methylbutanoyl)dihydrolipoyllysine + CO2 (R04225, EC 1.2.4.4). Catalysed by 2-oxoisovalerate dehydrogenase E1 component subunit alpha: bkdA1 (IE4803_PD00070); 2-oxoisovalerate dehydrogenase E1 component subunit beta: bkdA2 (IE4803_PD00071).
- Prephytoene diphosphate <=> all-trans-Phytoene + Diphosphate (R07270, EC 2.5.1.32). Catalysed by 15-cis-phytoene synthase: IE4803_CH01866.
- Enzyme N6-(dihydrolipoyl)lysine + NAD+ <=> Enzyme N6-(lipoyl)lysine + NADH + H+ (R07618, EC 1.8.1.4). Catalysed by dihydrolipoyl dehydrogenase: lpdA-1, lpdA-2, IE4803_CH04265, lpdV.

Other genes on the map
- hss (IE4803_CH03928): homospermidine synthase [K00808; EC 2.5.1.44]
- ppdK (IE4803_CH01009): pyruvate phosphate dikinase [K01006; EC 2.7.9.1]
- plsX (IE4803_CH01532): phosphate acyltransferase [K03621; EC 2.3.1.274]

Modules complete in this genome
- Valine/isoleucine biosynthesis, pyruvate => valine / 2-oxobutanoate => isoleucine (M00019)
- Cysteine biosynthesis, serine => cysteine (M00021)
- Shikimate pathway, phosphoenolpyruvate + erythrose-4P => chorismate (M00022)
- Tryptophan biosynthesis, chorismate => tryptophan (M00023)
- Phenylalanine biosynthesis, chorismate => phenylpyruvate => phenylalanine (M00024)
- C10-C20 isoprenoid biosynthesis, bacteria (M00364)
- Histidine biosynthesis, PRPP => histidine (M00026)
- Tyrosine biosynthesis, chorismate => arogenate => tyrosine (M00040)
- Glyoxylate cycle (M00012)
- Threonine biosynthesis, aspartate => homoserine => threonine (M00018)
- C5 isoprenoid biosynthesis, non-mevalonate pathway (M00096)
- Trehalose biosynthesis, D-glucose-1P => trehalose (M00565)
- Leucine biosynthesis, 2-oxoisovalerate => 2-oxoisocaproate (M00432)
- dTDP-L-Rha biosynthesis, Glc-1P => dTDP-L-Rha (M00793)
